Th17_SpecificModel_matlab (HelikarLab/COMO): Transport, extracellular (part 1 of 11)
Organism: Homo sapiens
1483 reactions and 127 genes.

1. Transport of 3-hydroxy butyryl carnitine into extra cellular space (BCRNe)
   3-Hydroxy Butyryl Carnitine [cytoplasm] → 3-Hydroxy Butyryl Carnitine [extracellular]
   Note: mitochondrial aceto acetyl coA thiolase deficiency, high levels of 3-hydroxy butyryl carnitine in urine. In SCHAD high blood levels of 3-hydroxy butyryl carnitine.

2. Transport of Decenoyl Carnitine into Extra Cellular Space (C101CRNe)
   Decenoyl Carnitine [cytoplasm] → Decenoyl Carnitine [extracellular]
   Note: elevated in MCAD

3. Transport of Decanoyl Carnitine into Extra Cellular Space (C10CRNe)
   Decanoyl Carnitine [cytoplasm] → Decanoyl Carnitine [extracellular]
   Note: elevated in MCAD

4. Transport of sebacoyl carnitine into extra cellular space (C10DCe)
   Sebacoyl Carnitine [cytoplasm] → Sebacoyl Carnitine [extracellular]
   Note: elevated levels in urine in case of dicarboxylic aciduria

5. Excretion of Dodecanedioyl Carnitine (C12DCe)
   Dodecanedioyl Carnitine [cytoplasm] → Dodecanedioyl Carnitine [extracellular]
   Note: elevated in urine in C-12 dicarboxylic aciduria

6. Excretion of 3-Hydroxy Tetradecenoyl-7-Carnitine (C141OHe)
   3-Hydroxy Tetradecenoyl-7-Carnitine [cytoplasm] → 3-Hydroxy Tetradecenoyl-7-Carnitine [extracellular]

7. Excretion of 3-Hydroxy Trans5,8Tetradecadienoyl Carnitine (C142OHe)
   3-Hydroxy Trans5,8Tetradecadienoyl Carnitine [cytoplasm] → 3-Hydroxy Trans5,8Tetradecadienoyl Carnitine [extracellular]

8. Excretion of 3-Hydroxy Trans7,10-Hexadecadienoyl Carnitine (C162OHe)
   3-Hydroxy Trans7,10-Hexadecadienoyl Carnitine [cytoplasm] → 3-Hydroxy Trans7,10-Hexadecadienoyl Carnitine [extracellular]

9. Transport of Hexadecanedioic Acid Mono-L-Carnitine Ester into Extra Cellular Space (C16DCe)
   Hexadecanedioic Acid Mono-L-Carnitine Ester [cytoplasm] → Hexadecanedioic Acid Mono-L-Carnitine Ester [extracellular]
   Note: elevated in reyes syndrome

10. Transport of Malonyl Carnitine into Extra Cellular Space (C3DCe)
   Malonyl Carnitine [cytoplasm] → Malonyl Carnitine [extracellular]
   Note: elevated in malonyl coa carboxylase deficiency

11. Transport of butyryl carnitine into the extra cellular space (C4CRNe)
   Butyryl Carnitine [cytoplasm] → Butyryl Carnitine [extracellular]
   Note: elevated in SCAD, multiple coA dehydrogenase deficiency, GA-2, ethyl malonic encephalopathy, isobutyryl coa dehydrogenase deficiency, beta keto thiolase deficiency and formimino glutamic aciduria.

12. Transport of succinyl carnitine into the extra cellular space (C4DCe)
   Succinyl Carnitine [cytoplasm] → Succinyl Carnitine [extracellular]
   Note: biomarker in methyl malonyl coA mutase deficiency

13. Transport of Glutaryl Carnitine into the Extra Cellular Fluid (C5DCe)
   Glutaryl Carnitine [cytoplasm] → Glutaryl Carnitine [extracellular]
   Note: elevated in GA-1

14. Transport of Hexanoyl Carnitine into the Extra Cellular Fluid (C6CRNe)
   Hexanoyl Carnitine [cytoplasm] → Hexanoyl Carnitine [extracellular]
   Note: elevated in MCAD

15. Transport of adipoyl carnitine into the extra cellular fluid (C6DCe)
   Adipoyl Carnitine [cytoplasm] → Adipoyl Carnitine [extracellular]
   Note: elevated in HMG coA lyase deficiency

16. Transport of Octenoyl Carnitine into the Extra Cellular Space (C81CRNe)
   Octenoyl Carnitine [cytoplasm] → Octenoyl Carnitine [extracellular]
   Note: VLCAD biomarker C14:1/C8:1 in serum

17. Transport of octanoyl carnitine into the extra cellular space (C8CRNe)
   Octanoyl Carnitine [cytoplasm] → Octanoyl Carnitine [extracellular]
   Note: elevated in MCAD

18. Transport of suberyl carnitine into the extra cellular space (C8DCe)
   Suberyl Carnitine [cytoplasm] → Suberyl Carnitine [extracellular]
   Note: elevated urinary levels in dicarboxylic aciduria

19. Transport of 3-hydroxydodecanoyl carnitine into extra cellular space (DDCRNe)
   3-Hydroxydodecanoylcarnitine [cytoplasm] → 3-Hydroxydodecanoylcarnitine [extracellular]
   Note: increased amounts of C12OH in mouse brain in LCHAD.

20. Transport of Lauroyl Carnitine into Extra Cellular Space (DDECCRNe)
   Lauroyl Carnitine [cytoplasm] → Lauroyl Carnitine [extracellular]
   Note: biomarker for VLCAD is C14:1/C12 ratio in blood. Mitochondrial origin has been assumed. Abnormal concentration in multiple acyl coa dehydrogenase deficiency, carnitine uptake defect and glutaric aciduria-2.

21. Transport of Dodecenoyl Carnitine into Extra Cellular Space (DDECE1CRNe)
   Dodecenoyl Carnitine [cytoplasm] → Dodecenoyl Carnitine [extracellular]
   Note: abnormal in carnitine uptake defect.

22. Transport of 3-hydroxydecanoyl carnitine into extra cellular space (DECCRNe)
   3-Hydroxydecanoylcarnitine [cytoplasm] → 3-Hydroxydecanoylcarnitine [extracellular]
   Note: increased amounts in MCKAT and SCAD.

23. Transport of Decadienoyl Carnitine into the Extra Cellular Space (DECDICRNe)
   Decadienoyl Carnitine [cytoplasm] → Decadienoyl Carnitine [extracellular]
   Note: blood levels measured for evaluating carnitine nutritional status and  fatty acid and organic acid disorders

24. Excretion of Docosanedioic Acid (DOCOSDIACTD)
   Docosanedioicacid [cytoplasm] ⇌ Docosanedioicacid [extracellular]
   Note: high levels may be excreted in urine in case of peroxisomal biogenesis disorders

25. Transport of 3-Hydroxyhexadecenoyl Carnitine into Extra Cellular Space (HEDCECRNe)
   3-Hydroxyhexadecenoylcarnitine [cytoplasm] → 3-Hydroxyhexadecenoylcarnitine [extracellular]
   Note: elevated C16:1OH in LCHAD and TFP deficiency

26. Transport of 3-hydroxyhexadecanoyl carnitine into extra cellular space (HEXDCRNe)
   3-Hydroxyhexadecanoylcarnitine [cytoplasm] → 3-Hydroxyhexadecanoylcarnitine [extracellular]
   Note: elevated C16OH in LCHAD and TFP deficiency

27. Transport of 3-Hydroxy-Isovaleryl Carnitine into Extra Cellular Space (HIVCRNe)
   3-Hydroxy-Isovaleryl Carnitine [cytoplasm] → 3-Hydroxy-Isovaleryl Carnitine [extracellular]
   Note: elevated in beta keto thiolase deficiency, multiple carboxylase deficiency, MHBD, 3-MCC, HMGcoa lyase deficiency and methyl-glutaconyl hydratase deficiency.

28. Transport of 3-Hydroxyoctadecadienoyl Carnitine into Extra Cellular Space (HOCTDEC2CRNe)
   3-Hydroxyoctadecadienoylcarnitine [cytoplasm] → 3-Hydroxyoctadecadienoylcarnitine [extracellular]
   Note: detected in FAO disorders

29. Transport of 3-Hydroxyoctadecanoyl Carnitine into Extra Cellular Space (HOCTDECCRNe)
   3-Hydroxyoctadecanoyl Carnitine [cytoplasm] → 3-Hydroxyoctadecanoyl Carnitine [extracellular]
   Note: elevated in LCHAD and TFP deficiency.

30. Transport of 3-hydroxy-tetradecanoyl carnitine into extra cellular space (HTDCRNe)
   3-Hydroxy-Tetradecanoyl Carnitine [cytoplasm] → 3-Hydroxy-Tetradecanoyl Carnitine [extracellular]
   Note: abnormal increased pattern in LCHAD.

31. Transport of isovaleryl carnitine into the extra cellular space (IVCRNe)
   Isovaleryl Carnitine [cytoplasm] → Isovaleryl Carnitine [extracellular]
   Note: elevated in beta kto thiolase deficiency, SCAD

32. Transport of 3-Hydroxy-Octadecenoyl Carnitine into Extra Cellular Space (OCTDECE1CRNe)
   3-Hydroxy-Octadecenoyl Carnitine [cytoplasm] → 3-Hydroxy-Octadecenoyl Carnitine [extracellular]
   Note: elevated in LCHAD and TFP deficiency.

33. Transport of myristoyl carnitine into extra cellular space (TDCRNe)
   Tetradecenoylcarnitine(5) [cytoplasm] → Tetradecenoylcarnitine(5) [extracellular]
   Note: elevated in VLCAD

34. Transport of Tetradecanoyl Carnitine, Sodium Symport (TTDCRNNAt)
   Sodium [cytoplasm] + Tetradecenoylcarnitine(5) [cytoplasm] ⇌ Sodium [extracellular] + Tetradecenoylcarnitine(5) [extracellular]
   Note: acylarnitine transport by sodium symport

35. Transport of Tetradecadienoyl Carnitine into Extra Cellular Space (TETDEC2CRNe)
   Tetradecadienoyl Carnitine [cytoplasm] → Tetradecadienoyl Carnitine [extracellular]
   Note: elevated in VLCAD

36. Transport of Tetradecenoyl Carnitine into Extra Cellular Space (TETDECE1CRNe)
   Tetradecenoyl Carnitine [cytoplasm] → Tetradecenoyl Carnitine [extracellular]
   Note: elevated in VLCAD

37. Transport of tiglyl carnitine into the extra cellular fluid (TIGCRNe)
   Tiglyl Carnitine [cytoplasm] → Tiglyl Carnitine [extracellular]
   Note: beta keto thiolase deficiency, urine analysis shows high levels of tiglyl carnitine. Flushed out of the body and excreted in the urine.

38. Transport of 11-Deoxycortisol, Extracellular (11DOCRTSLte)
   11-Deoxycortisol [cytoplasm] + ATP [cytoplasm] + H2O [cytoplasm] → 11-Deoxycortisol [extracellular] + ADP [cytoplasm] + H+ [cytoplasm] + Orthophosphate [cytoplasm]
   Genes: ABCB1
   Note: Our studies indicate that several sex-steroid hormones are substrates for P-gp-mediated transport and are also able to induce P-gp expression at both the protein and mRNA level in vitro. Stimulation of P-gp ATPase catalytic activity by steroid hormones was also observed, suggesting physical interactions and identifying a need for further investigations to understand the in vivo effects of endogenous and synthetic steroid hormones on the expression and function of P-gp.

39. Transport of 11-Deoxycorticosterone, Extracellular (11DOCRTSTRNte)
   11-Deoxycorticosterone [cytoplasm] + ATP [cytoplasm] + H2O [cytoplasm] → 11-Deoxycorticosterone [extracellular] + ADP [cytoplasm] + H+ [cytoplasm] + Orthophosphate [cytoplasm]
   Genes: ABCB1
   Note: Our studies indicate that several sex-steroid hormones are substrates for P-gp-mediated transport and are also able to induce P-gp expression at both the protein and mRNA level in vitro. Stimulation of P-gp ATPase catalytic activity by steroid hormones was also observed, suggesting physical interactions and identifying a need for further investigations to understand the in vivo effects of endogenous and synthetic steroid hormones on the expression and function of P-gp.

40. Transport of 12 Hydroxy Arachidonic Acid, Extracellular Space, Active Transport (12HARACHDte)
   12 Hydroxy Arachidonic Acid [cytoplasm] + ATP [cytoplasm] + H2O [cytoplasm] → 12 Hydroxy Arachidonic Acid [extracellular] + ADP [cytoplasm] + H+ [cytoplasm] + Orthophosphate [cytoplasm]
   Note: Energy required for efflux of long chain fatty acids. We surmised that E. coli already possesses the ability to secrete FFA via native drug efflux pumps or other transport machinery and sought to identify the genes responsible in this study such that they could be overexpressed to allow improved production of FFA.

41. Assumed Passive Diffusion into Extracellular Space (12PPDRte)
   (R)-Propane-1,2-Diol [cytoplasm] ⇌ (R)-Propane-1,2-Diol [extracellular]
   Note: no evidence found for specific transporter

42. Transport of 13-Cis-Retinoate (13_CIS_RETNte)
   13-Cis-Retinoate [cytoplasm] ⇌ 13-Cis-Retinoate [extracellular]
   Note: No evidence found for such reaction, so diffusion assumed.

43. Transport of 17Alpha-Hydroxypregnenolone, Extracellular (17AHPRGNLONEte)
   17Alpha-Hydroxypregnenolone [cytoplasm] + ATP [cytoplasm] + H2O [cytoplasm] → 17Alpha-Hydroxypregnenolone [extracellular] + ADP [cytoplasm] + H+ [cytoplasm] + Orthophosphate [cytoplasm]
   Genes: ABCB1
   Note: Our studies indicate that several sex-steroid hormones are substrates for P-gp-mediated transport and are also able to induce P-gp expression at both the protein and mRNA level in vitro. Stimulation of P-gp ATPase catalytic activity by steroid hormones was also observed, suggesting physical interactions and identifying a need for further investigations to understand the in vivo effects of endogenous and synthetic steroid hormones on the expression and function of P-gp.

44. Transport of 17Alpha-Hydroxyprogesterone, Extracellular (17AHPRGSTRNte)
   17Alpha-Hydroxyprogesterone [cytoplasm] + ATP [cytoplasm] + H2O [cytoplasm] → 17Alpha-Hydroxyprogesterone [extracellular] + ADP [cytoplasm] + H+ [cytoplasm] + Orthophosphate [cytoplasm]
   Genes: ABCB1
   Note: Our studies indicate that several sex-steroid hormones are substrates for P-gp-mediated transport and are also able to induce P-gp expression at both the protein and mRNA level in vitro. Stimulation of P-gp ATPase catalytic activity by steroid hormones was also observed, suggesting physical interactions and identifying a need for further investigations to understand the in vivo effects of endogenous and synthetic steroid hormones on the expression and function of P-gp.

45. Transport of 18 Hydroxy Arachidonic Acid, Extracellular Space, Active Transport (18HARACHDte)
   18 Hydroxy Arachidonic Acid [cytoplasm] + ATP [cytoplasm] + H2O [cytoplasm] → 18 Hydroxy Arachidonic Acid [extracellular] + ADP [cytoplasm] + H+ [cytoplasm] + Orthophosphate [cytoplasm]
   Note: Energy required for efflux of long chain fatty acids. We surmised that E. coli already possesses the ability to secrete FFA via native drug efflux pumps or other transport machinery and sought to identify the genes responsible in this study such that they could be overexpressed to allow improved production of FFA.

46. 1A25HVITD2t
   1-Alpha,25-Dihydroxyvitamin D2 [cytoplasm] ⇌ 1-Alpha,25-Dihydroxyvitamin D2 [extracellular]

47. Transport of 21-Hydroxypregnenolone, Active Transport (21HPRGNLONEt1), EC 3.1.1.4
   21-Hydroxypregnenolone [cytoplasm] + ATP [cytoplasm] + H2O [cytoplasm] → 21-Hydroxypregnenolone [extracellular] + ADP [cytoplasm] + H+ [cytoplasm] + Orthophosphate [cytoplasm]
   Note: no evidence for such reaction, similartransport mechanism as cholesterol is assumed.

48. Transport of 21-Hydroxypregnenolone, Diffusion (21HPRGNLONEt2)
   21-Hydroxypregnenolone [cytoplasm] ⇌ 21-Hydroxypregnenolone [extracellular]
   Note: no evidence for such reaction, similartransport mechanism as cholesterol is assumed.

49. 24,25-Dihydroxyvitamin D2 transport from cytoplasm (24_25DHVITD2t)
   24R,25-Dihyoxyvitamin D2 [cytoplasm] → 24R,25-Dihyoxyvitamin D2 [extracellular]

50. 24,25-Dihydroxyvitamin D3 transport from cytoplasm (24_25DHVITD3t)
   (24R)-24,25-Dihydroxycalciol [cytoplasm] → (24R)-24,25-Dihydroxycalciol [extracellular]

51. Xenobiotic transport (24NPHte)
   2-Hydroxy-4-Nitrophenolate [extracellular] ⇌ 2-Hydroxy-4-Nitrophenolate [cytoplasm]
   Note: unknown mechanism, related cyp P450 metabolism reactions NJ. Steriods transported by free diffusion

52. 25-hydroxyvitamin D2 transport from cytoplasm (25HVITD2t)
   25-Hydroxyvitamin D2 [cytoplasm] → 25-Hydroxyvitamin D2 [extracellular]
   Note: is found in blood --> subsequently has to be transported but how? based on Vitamins, G.F.M. Ball,2004, Blackwell publishing, 1st ed (book) pg.193 IT

53. 25-hydroxyvitamin D3 transport from cytoplasm (25HVITD3t)
   Calcidiol [cytoplasm] → Calcidiol [extracellular]
   Note: is found in blood --> subsequently has to be transported but how? based on Vitamins, G.F.M. Ball,2004, Blackwell publishing, 1st ed (book) pg.193 IT. Biochemical

54. Transport of 2-Hydroxy-3-Methyl-Valerate (2H3MVte)
   2-Hydroxy-3-Methyl-Valerate [cytoplasm] ⇌ 2-Hydroxy-3-Methyl-Valerate [extracellular]
   Note: no evidence found for such a transport reactions, diffusion is assumed. Dectected in saliva and urine (HMDB00317).

55. Transport of 2-Hydroxy-Isovalerate (2HIVte)
   2-Hydroxy-Isovalerate [cytoplasm] ⇌ 2-Hydroxy-Isovalerate [extracellular]
   Note: no evidence found for such a transport reactions, diffusion is assumed. Dectected in blood, csf, urine, feces, saliva and urine (HMDB00407).

56. Transport of 2-Hydroxy-Glutarate, Extracellular (2HYDOGte)
   2-Hydroxy-Glutarate [cytoplasm] → 2-Hydroxy-Glutarate [extracellular]
   Note: no evidence found for such reaction, but detected in urine (HMDB59655)

57. 2-Hydroxyphenylacetate Proton Symport, Cytosol (2HYOXPLCte), EC 3.6.3.44
   2-Hydroxyphenylacetate [cytoplasm] + H+ [cytoplasm] ⇌ 2-Hydroxyphenylacetate [extracellular] + H+ [extracellular]
   Genes: SLC16A1
   Note: Proton symport by monocarboxylic acid transporter (MCT1). Also known as SLC16A1. (Entrez Gene ID: 6566)

58. Transport of 2-Methyl-3-Hydroxy-Butyrate, Extracellular (2M3HBUte)
   2-Methyl-3-Hydroxy-Butyrate [cytoplasm] → 2-Methyl-3-Hydroxy-Butyrate [extracellular]
   Note: no evidence found for such a reaction, difussion is assumed, as detected in urine (HMDB00354).

59. Transport of 2-Methyl-3-Hydroxy-Valerate (2M3HVACte)
   2-Methyl-3-Hydroxy-Valerate [cytoplasm] → 2-Methyl-3-Hydroxy-Valerate [extracellular]
   Note: no evidence found for such a reaction, difussion is assumed, as detected in urine (HMDB29166).

60. 2-methylcitrate transport via diffusion (2MCITt)
   2-Methylcitrate [cytoplasm] ⇌ 2-Methylcitrate [extracellular]

61. Transport by Monocarboxylate Transporter-2 into Extracellular Space (2OBUTt)
   2-Oxobutanoate [extracellular] + H+ [extracellular] ⇌ 2-Oxobutanoate [cytoplasm] + H+ [cytoplasm]
   Genes: SLC16A7
   Note: Proton-coupled monocarboxylate transporter. Catalyzes the rapid transport across the plasma membrane of many monocarboxylates such as lactate, pyruvate, branched-chain oxo acids derived from leucine, valine and isoleucine, and the ketone bodies acetoacetate, beta-hydroxybutyrate and acetate.

62. Transport of 2-Phospho-D-Glycerate (2PGtr)
   2-Phospho-D-Glycerate [extracellular] ⇌ 2-Phospho-D-Glycerate [cytoplasm]

63. 3,4-Dihydroxyphenylethyleneglycol transport (diffusion) (34DHOXPEGt)
   3,4-Dihydroxyphenylethyleneglycol [cytoplasm] ⇌ 3,4-Dihydroxyphenylethyleneglycol [extracellular]

64. Transport of 3, 4-Dihydroxyphenylethanol via Passive Diffusion (34DHPEt)
   3,4-Dihydroxyphenylethanol [extracellular] ⇌ 3,4-Dihydroxyphenylethanol [cytoplasm]

65. Transport of 3- (4-Hydroxyphenyl)Lactate (34HPLte)
   3-(4-Hydroxyphenyl)Lactate [cytoplasm] + H+ [cytoplasm] ⇌ 3-(4-Hydroxyphenyl)Lactate [extracellular] + H+ [extracellular]
   Note: similar transportmechanism as pyruvate is assumed. No evidence for such reaction

66. Transport of 3-(4-hydroxyphenyl)pyruvate (34HPPte)
   3-(4-Hydroxyphenyl)Pyruvate [extracellular] ⇌ 3-(4-Hydroxyphenyl)Pyruvate [cytoplasm]

67. Transport of 3, 5-Diiodo-L-Tyrosine (35DIODTYRte)
   3,5-Diiodo-L-Tyrosine [cytoplasm] + Sodium [extracellular] ⇌ 3,5-Diiodo-L-Tyrosine [extracellular] + Sodium [cytoplasm]
   Note: Exogenous free iodotyrosine inhibits iodide transport through the sequential intracellular events. Our findings suggest that iodotyrosine regulates iodide transport through the following sequential intracellular events: TSH-dependent iodotyrosine transport into the thyroid cell

68. Transport of 3-Hydroxyanthranilate (3ANTHRNtr)
   3-Hydroxyanthranilate [extracellular] ⇌ 3-Hydroxyanthranilate [cytoplasm]

69. Transport of 3-Hydroxy-3-Methyl-Glutarate (3H3MGLTte)
   3-Hydroxy-3-Methyl-Glutarate [cytoplasm] → 3-Hydroxy-3-Methyl-Glutarate [extracellular]
   Note: no evidence found for such a reaction, difussion is assumed, as detected in urine and saliva (HMDB00355).

70. Transport of 3-Hydroxy-Adipate, Extracellular (3HADPACte)
   3-Hydroxy-Adipate [cytoplasm] → 3-Hydroxy-Adipate [extracellular]
   Note: no evidence found for such reaction, but detected in blood and urine (HMDB00345)

71. Transport of 3-Hydroxy-Isovalerate, Extracellular (3HIVActe)
   3-Hydroxyisovaleric Acid [cytoplasm] → 3-Hydroxyisovaleric Acid [extracellular]
   Note: no evidence found for such reaction, but detected in blood, urine, feces, and csf (HMDB00754)

72. Transport of 3-Hydroxy-2-Methylpropanoate, Diffusion (3HMPtd)
   3-Hydroxy-2-Methylpropanoate [cytoplasm] ⇌ 3-Hydroxy-2-Methylpropanoate [extracellular]
   Note: no evidence for such reaction,diffusion is assumed.

73. Transport of 3- (3-Hydroxy-Phenyl)Propionate Hydroxy Derivative Glucuronide into Urine (3HPPNOHGLUCte)
   3-(3-Hydroxy-Phenyl)Propionate Hydroxy Derivative Glucuronide [cytoplasm] ⇌ 3-(3-Hydroxy-Phenyl)Propionate Hydroxy Derivative Glucuronide [extracellular]
   Note: Glucuronide and sulphate conjugates of these methyl esters are major urinary

74. Transpot of 3-Hydroxypropionate (3HPPt)
   3-Hydroxypropionate [cytoplasm] ⇌ 3-Hydroxypropionate [extracellular]
   Note: no evidence for such reaction,diffusion is assumed.

75. Transport of 3-Iodo-L-Tyrosine (3ITYR_Lte)
   3-Iodo-L-Tyrosine [cytoplasm] + Sodium [extracellular] ⇌ 3-Iodo-L-Tyrosine [extracellular] + Sodium [cytoplasm]
   Note: Exogenous free iodotyrosine inhibits iodide transport through the sequential intracellular events. Our findings suggest that iodotyrosine regulates iodide transport through the following sequential intracellular events: TSH-dependent iodotyrosine transport into the thyroid cell

76. Transport of 3-Methyl-Glutaconate, Extracellular (3MGLUTACte)
   3-Methyl-Glutaconate [cytoplasm] → 3-Methyl-Glutaconate [extracellular]
   Note: no evidence found for such a reaction, difussion is assumed, as detected in urine (HMDB00522).

77. Transport of 3-Methyl-Glutarate (3MGLUTRte)
   3-Methyl-Glutarate [cytoplasm] → 3-Methyl-Glutarate [extracellular]
   Note: no evidence found for such a reaction, difussion is assumed, as detected in blood and urine (HMDB00752).

78. 3MLDA extracellular transport via diffusion (3MLDAt)
   3-Methylimidazoleacetic Acid [cytoplasm] ⇌ 3-Methylimidazoleacetic Acid [extracellular]

79. Transport of 3-methyl-2-oxobutanoate (3MOBte)
   3-Methyl-2-Oxobutanoate [extracellular] ⇌ 3-Methyl-2-Oxobutanoate [cytoplasm]

80. 3MOPte
   3-Methyl-2-Oxopentanoate [extracellular] ⇌ 3-Methyl-2-Oxopentanoate [cytoplasm]

81. Transport 3-Methoxy-4-Hydroxymandelate, Extracellular (3MOX4HOXMte)
   3-Methoxy-4-Hydroxymandelate [cytoplasm] → 3-Methoxy-4-Hydroxymandelate [extracellular]
   Note: Vanillylmandelic acid is instead formed in the liver by oxidation of 3-methoxy-4-hydroxyphenylglycol catalyzed by alcohol and aldehyde dehydrogenases. Compared to intraneuronal deamination, extraneuronal O-methylation of norepinephrine and epinephrine to metanephrines represent minor pathways of metabolism. The single largest source of metanephrines is the adrenal medulla. Similarly, pheochromocytoma tumor cells produce large amounts of metanephrines from catecholamines leaking from stores. Thus, these metabolites are particularly useful for detecting pheochromocytomas. The large contribution 

82. 3-Methoxytyramine secretion via secretory vesicle (ATP driven) (3MOXTYRESSte)
   3 3-Methoxytyramine [cytoplasm] + 2 ATP [cytoplasm] + 2 H2O [cytoplasm] → 3 3-Methoxytyramine [extracellular] + 2 ADP [cytoplasm] + 2 H+ [cytoplasm] + 2 Orthophosphate [cytoplasm]
   Note: taken from RBC model

83. Transport of 3-Methoxytyramine, Diffusion (3MOXTYRt)
   3-Methoxytyramine [cytoplasm] ⇌ 3-Methoxytyramine [extracellular]
   Note: no evidence for such reaction,diffusion is assumed.

84. Secretion of 3-Methyl-Thio-Propionate (3MTPte)
   3-Methyl-Thio-Propionate [cytoplasm] → 3-Methyl-Thio-Propionate [extracellular]
   Note: the evidence indicates that only vline, isoleucine, aspartate, and methionine are catabolized by skeletal muscle to provide carbon precursors for glutamate/glutamine and alanine. Knowledge of methionine metabolism in muscle is rather scanty. However, there is rather strong evidence that methionine is metabolied at least in part by a pathway independent of S-adenosylmethionine. This pathway involves first a transamination catalysed by the branched-chain amino acid amino transferases followed by oxidative decarboxylation by the branched-chain alpha-oxo-acid dehydrogenase. the reaminder of this p

85. Transport of 3-Hydroxy-Glutarate, Extracellular (3OHGLUTACte)
   3-Hydroxy-Glutarate [cytoplasm] → 3-Hydroxy-Glutarate [extracellular]
   Note: no evidence found for such reaction, but detected in urine (HMDB00428)

86. Transport of 3-Hydroxy-Sebacic Acid, Extracellular (3OHSEBACte)
   3-Hydroxy-Sebacic Acid [cytoplasm] → 3-Hydroxy-Sebacic Acid [extracellular]
   Note: no evidence found for such reaction, but detected in blood and urine (HMDB00350)

87. Transport of 3-Hydoxy-Suberic Acid, Extracellular (3OHSUBACte)
   3-Hydoxy-Suberic Acid [cytoplasm] → 3-Hydoxy-Suberic Acid [extracellular]
   Note: no evidence found for such reaction, but detected in blood and urine (HMDB00325)

88. Transport of 3-Phospho-D-Glycerate (3PGtr)
   3-Phospho-D-Glycerate [extracellular] ⇌ 3-Phospho-D-Glycerate [cytoplasm]

89. Transport of 3-Ureidoisobutyrate, Diffusion (3UIBtd)
   3-Ureidoisobutyrate [cytoplasm] ⇌ 3-Ureidoisobutyrate [extracellular]
   Note: no evidence for such reaction,diffusion is assumed.

90. Diffusion of 4-Acetamidobutanoate (4AABUTNt)
   4-Acetamidobutanoate [extracellular] ⇌ 4-Acetamidobutanoate [cytoplasm]
   Note: no evidence for such reaction, diffusion assumed.

91. Transport of 4-S-Glutathionyl-5, 6-Dihydroxyindoline (4GLU56DIHDINDt)
   4-S-Glutathionyl-5,6-Dihydroxyindoline [cytoplasm] + ATP [cytoplasm] + H2O [cytoplasm] → 4-S-Glutathionyl-5,6-Dihydroxyindoline [extracellular] + ADP [cytoplasm] + H+ [cytoplasm] + Orthophosphate [cytoplasm]
   Note: This is the final product for elimination

92. Transport of 4-Hydroxybenzoate, Extracellular Space (4HBZte)
   4-Hydroxybenzoate [cytoplasm] → 4-Hydroxybenzoate [extracellular]
   Note: No evidence found for such reaction, so diffusion assumed.

93. Xenobiotic transport (4HDEBRISOQUINEte)
   4-Hydroxy Debrisoquine [extracellular] ⇌ 4-Hydroxy Debrisoquine [cytoplasm]
   Note: unknown mechanism, related cyp P450 metabolism reactions NJ

94. Transport of trans-4-hydroxy-L-proline (4HPRO_LTte)
   Trans-4-Hydroxy-L-Proline [extracellular] ⇌ Trans-4-Hydroxy-L-Proline [mitochondrion]

95. Transport of 4-methyl-2-oxopentanoate (4MOPte)
   4-Methyl-2-Oxopentanoate [extracellular] ⇌ 4-Methyl-2-Oxopentanoate [cytoplasm]

96. 4-methylpentanal transport (4MPTNLte)
   4-Methylpentanal [cytoplasm] ⇌ 4-Methylpentanal [extracellular]

97. Xenobiotic transport (4MTOLBUTAMIDEte)
   4-Hydroxy Tolbutamide [extracellular] ⇌ 4-Hydroxy Tolbutamide [cytoplasm]
   Note: unknown mechanism, related cyp P450 metabolism reactions NJ

98. Xenobiotic transport (4NPHSFte)
   4-Nitrophenyl Sulfate [extracellular] ⇌ 4-Nitrophenyl Sulfate [cytoplasm]
   Note: unknown mechanism, related cyp P450 metabolism reactions NJ. Biochemical, Rat

99. Xenobiotic transport (4NPHte)
   4-Nitrophenolate [extracellular] ⇌ 4-Nitrophenolate [cytoplasm]
   Note: unknown mechanism, related cyp P450 metabolism reactions NJ. Physiological, Rat

100. Transport of 4-Hydroxy-Butyrate, Extracellular (4OHBUTtce)
   4-Hydroxy-Butyrate [cytoplasm] → 4-Hydroxy-Butyrate [extracellular]
   Note: no evidence found for such reaction, but detected in urine (HMDB00710)

101. 4-Pyridoxal secretion (4PYRDX)
   4-Pyridoxate [cytoplasm] + ATP [cytoplasm] + H2O [cytoplasm] → 4-Pyridoxate [extracellular] + ADP [cytoplasm] + H+ [cytoplasm] + Orthophosphate [cytoplasm]
   Note: IT Reaction correct??? (active transport)

102. Transport of 4- (Trimethylammonio)Butanoate, Sodium Symport (4TMEABUTNt1)
   4-(Trimethylammonio)Butanoate [cytoplasm] + Sodium [cytoplasm] ⇌ 4-(Trimethylammonio)Butanoate [extracellular] + Sodium [extracellular]
   Note: no evidence for such reaction, transport mechanism similar to L-carnitine is assumed.

103. Transport of 4- (Trimethylammonio)Butanoate, Proton Symport (4TMEABUTNt2)
   4-(Trimethylammonio)Butanoate [cytoplasm] + H+ [cytoplasm] ⇌ 4-(Trimethylammonio)Butanoate [extracellular] + H+ [extracellular]
   Note: no evidence for such reaction, transport mechanism similar to L-carnitine is assumed.

104. Transport of 5, 6-Dihydrothymine, Sodium Symport (56DTHMt)
   5,6-Dihydrothymine [cytoplasm] + Sodium [cytoplasm] ⇌ 5,6-Dihydrothymine [extracellular] + Sodium [extracellular]
   Note: no evidence for such reaction, transport mechanism similar to thymine is assumed.

105. Transport of 5, 6-Dihydrothymine, Diffusion (56DTHMtd)
   5,6-Dihydrothymine [cytoplasm] ⇌ 5,6-Dihydrothymine [extracellular]
   Note: no evidence for such reaction,diffusion is assumed.

106. Transport of 5, 6-Dihydrouracil, Sodium Symport (56DURAt)
   5,6-Dihydrouracil [cytoplasm] + Sodium [cytoplasm] ⇌ 5,6-Dihydrouracil [extracellular] + Sodium [extracellular]

107. Transport of 5, 6-Dihydrouracil, Diffusion (56DURAtd)
   5,6-Dihydrouracil [cytoplasm] ⇌ 5,6-Dihydrouracil [extracellular]

108. Transport of 5-Amino-2-Oxopentanoic Acid, Extracellular (5A2OPNTNte)
   5-Amino-2-Oxopentanoic Acid [cytoplasm] ⇌ 5-Amino-2-Oxopentanoic Acid [extracellular]
   Note: no evidence found for specific transporter

109. Glucuronidated compound transport (5ADTSTSTERONEGLCte)
   5Alpha-Dihydrotestosterone Glucuronide [cytoplasm] + ATP [cytoplasm] + H2O [cytoplasm] → 5Alpha-Dihydrotestosterone Glucuronide [extracellular] + ADP [cytoplasm] + H+ [cytoplasm] + Orthophosphate [cytoplasm]
   Genes: ABCC1
   Note: presumed MDR transporter NJ. Physiological

110. Sulfonated testosterone transport (5ADTSTSTERONESte)
   5Alpha-Dihydrotestosterone Sulfate [cytoplasm] ⇌ 5Alpha-Dihydrotestosterone Sulfate [extracellular]
   Note: unknown mechanism - presumed excretion of sulfonated testosterone NJ

111. 5 alpha dihydrotesterone transport (5ADTSTSTERONEte)
   17Beta-Hydroxy-5Alpha-Androstan-3-One [extracellular] ⇌ 17Beta-Hydroxy-5Alpha-Androstan-3-One [cytoplasm]
   Evidence: PMID 12770731
   Note: specific mechanism not known, proton dependence for trans-mit transport has been suggested, however directionality and stoichiometry has not yet been elucidated. see PMID: 12770731 and others NJ

112. Transport of 5-S-Cysteinyldopamine (5CYSDOPAt)
   5-S-Cysteinyldopamine [cytoplasm] ⇌ 5-S-Cysteinyldopamine [extracellular]

113. Transport of 5, 8, 11, 14, 17-Eicosapentenoic Acid, Extracellular Space (5EIPENCte)
   5,8,11,14,17-Eicosapentenoic Acid [cytoplasm] + ATP [cytoplasm] + H2O [cytoplasm] → 5,8,11,14,17-Eicosapentenoic Acid [extracellular] + ADP [cytoplasm] + H+ [cytoplasm] + Orthophosphate [cytoplasm]
   Note: ABC transport for very long chain fatty acids

114. Transport of 5-Guanidino-2-Oxopentanoic Acid, Extracellular (5G2OXPTte)
   5-Guanidino-2-Oxopentanoic Acid [cytoplasm] ⇌ 5-Guanidino-2-Oxopentanoic Acid [extracellular]
   Note: No evidence found for such reaction, so diffusion assumed.

115. Xenobiotic transport (5HOMEPRAZOLEte)
   5-Hydroxy Omeprazole [extracellular] ⇌ 5-Hydroxy Omeprazole [cytoplasm]
   Note: unknown mechanism, related cyp P450 metabolism reactions NJ

116. Transport of 5(S)-HPETE, Active Transport (5HPETATP), EC 3.1.1.4
   5(S)-Hydroperoxyeicosatetraenoic Acid [cytoplasm] + ATP [cytoplasm] + H2O [cytoplasm] → 5(S)-Hydroperoxyeicosatetraenoic Acid [extracellular] + ADP [cytoplasm] + H+ [cytoplasm] + Orthophosphate [cytoplasm]
   Note: Energy required for efflux of long chain fatty acids. We surmised that E. coli already possesses the ability to secrete FFA via native drug efflux pumps or other transport machinery and sought to identify the genes responsible in this study such that they could be overexpressed to allow improved production of FFA.

117. Transport of 5(S)-HPETE, Diffusion (5HPETtd)
   5(S)-Hydroperoxyeicosatetraenoic Acid [cytoplasm] ⇌ 5(S)-Hydroperoxyeicosatetraenoic Acid [extracellular]
   Note: no evidence for such reaction,diffusion is assumed.

118. Transport of 5-S-methyl-5-thioadenosine (5MTAte)
   5-Methylthioadenosine [extracellular] ⇌ 5-Methylthioadenosine [cytoplasm]

119. 5MTHFt2le
   5-Methyltetrahydrofolate [extracellular] + Hydroxide Ion [cytoplasm] ⇌ 5-Methyltetrahydrofolate [cytoplasm] + Hydroxide Ion [extracellular]

120. FOLt2le
   Folate [extracellular] + Hydroxide Ion [cytoplasm] ⇌ Folate [cytoplasm] + Hydroxide Ion [extracellular]

121. Folate Transport by ABCa11 (FOLABCCte)
   ATP [cytoplasm] + Folate [cytoplasm] + H2O [cytoplasm] → ADP [cytoplasm] + Folate [extracellular] + H+ [cytoplasm] + Orthophosphate [cytoplasm]
   Genes: ABCC11 or ABCC1 or ABCC2 or ABCB4 or ABCC4 or ABCC5 or ABCG2

122. Transport of 5-Hydroxy-Hexanoate, Extracellular (5OHHEXAte)
   5-Hydroxyhexanoic Acid [cytoplasm] → 5-Hydroxyhexanoic Acid [extracellular]
   Note: no evidence found for such reaction, but detected in blood, feces, and urine (HMDB00525)

123. Transport of 5-oxoprolinate (5OXPROt)
   5-Oxoprolinate [extracellular] + 2 Sodium [extracellular] ⇌ 5-Oxoprolinate [cytoplasm] + 2 Sodium [cytoplasm]

124. 6-Hydroxymelatonin Diffusion, Cytosol (6HOXMELATNte)
   6-Hydroxymelatonin [cytoplasm] → 6-Hydroxymelatonin [extracellular]
   Note: Alliphatic metabolite, like melatonin, which facilitates passive diffusion across cell membranes. Melatonin derivative and synthsied by the pineal gland and released through passive diffusion.

125. Hydroxylated testosterone transport (6HTSTSTERONEte)
   6-Beta-Hydroxy Testosterone [cytoplasm] ⇌ 6-Beta-Hydroxy Testosterone [extracellular]
   Note: unknown mechanism, inactivated testosterone needs to be exported NJ

126. Transport of Cholesta-5, 7-Dien-3Beta-Ol, Active Transport (7DHCHSTEROLt), EC 3.1.1.4
   Cholesta-5,7-Dien-3Beta-Ol [cytoplasm] + ATP [cytoplasm] + H2O [cytoplasm] → Cholesta-5,7-Dien-3Beta-Ol [extracellular] + ADP [cytoplasm] + H+ [cytoplasm] + Orthophosphate [cytoplasm]
   Note: no evidence for such reaction, transport mechanism similar to cholesterol is assumed.

127. Transport of Cholesta-5, 7-Dien-3Beta-Ol, Diffusion (7DHCHSTEROLtd)
   Cholesta-5,7-Dien-3Beta-Ol [cytoplasm] ⇌ Cholesta-5,7-Dien-3Beta-Ol [extracellular]
   Note: no evidence for such reaction,diffusion is assumed.

128. Transport of 7-Hydroxy-Octanoate, Extracellular (7OHOCTAte)
   7-Hydroxy-Octanoate [cytoplasm] → 7-Hydroxy-Octanoate [extracellular]
   Note: no evidence found for such reaction, but detected in urine (HMDB00486)

129. Assumed Passive Diffusion into Extracellular Space (AACTte)
   Ammonioacetone [extracellular] ⇌ Ammonioacetone [cytoplasm]
   Note: no evidence found for specific transporter

130. D-Arabitol Transport via Diffusion (ABT_Dt)
   D-Arabitol [extracellular] ⇌ D-Arabitol [cytoplasm]
   Note: pentose sugar, same as ribose

131. ABT_Dt2
   D-Arabitol [extracellular] + H+ [extracellular] ⇌ D-Arabitol [cytoplasm] + H+ [cytoplasm]
   Note: pentose sugar, same as ribose

132. ABTti
   L-Arabinitol [cytoplasm] → L-Arabinitol [extracellular]

133. Acetaldehyde reversible transport (ACALDt)
   Acetaldehyde [extracellular] ⇌ Acetaldehyde [cytoplasm]

134. Acetyl-coa transport (ACCOAgt)
   Acetyl Coenzyme A [cytoplasm] ⇌ Acetyl Coenzyme A [Golgi]
   Genes: SLC33A1
   Evidence: PMID 12739170
   Note: transport between cytosol and Golgi/ER presumed presumed facilitated transport, but unknown co-substrates, see PMID: 12739170, Hirabayashi et al NJ

135. Acetone transport via proton symport (ACETONEt2)
   Acetone [extracellular] + H+ [extracellular] ⇌ Acetone [cytoplasm] + H+ [cytoplasm]
   Genes: SLC16A1 or SLC16A3 or SLC16A7

136. Blood group intracellular transport (ACGALFUCGALACGALFUC12GAL14ACGLCGALGLUSIDEte)
   Type Iiia Glycolipid [extracellular] ⇌ Type Iiia Glycolipid [cytoplasm]
   Note: unknown mechanism, however these blood groups need to make it to the extracellular surface of cells NJ

137. Blood group intracellular transport (ACGALFUCGALACGALFUCGALACGLCGAL14ACGLCGALGLUSIDEte)
   Type Iiiab [extracellular] ⇌ Type Iiiab [cytoplasm]
   Note: unknown mechanism, however these blood groups need to make it to the extracellular surface of cells NJ

138. N-Acetylgalactosamine Export (ACGALtr)
   N-Acetyl-D-Galactosamine [cytoplasm] → N-Acetyl-D-Galactosamine [extracellular]
   Note: Systematic prediction of health-relevant human-microbial co-metabolism through a computational framework

139. Transport of N-Acetyl-L-Glutamate, Diffusion (ACGLUtd)
   N-Acetyl-L-Glutamate [cytoplasm] ⇌ N-Acetyl-L-Glutamate [extracellular]
   Note: no evidence for such reaction,diffusion is assumed.

140. Extracellular Transport of Acetyl-Glycine (ACGLYte)
   Acetyl-Glycine [cytoplasm] ⇌ Acetyl-Glycine [extracellular]
   Note: diffusion of acetylglycine for secretion into blood

141. Transport of Acetyl Homoserine, Extracellular (ACHOMte)
   Acetylhomoserine [cytoplasm] ⇌ Acetylhomoserine [extracellular]
   Note: no evidence for such reaction, diffusion is assumed.